# De Novo Triacylglycerol Biosynthesis TG(14:1(9Z)/22:4(7Z,10Z,13Z,16Z)/20:3(5Z,8Z,11Z)) (SMP0021025, PW021900)

Organism: Homo sapiens
Category: Metabolite Pathway / Metabolic

## Description
A triglyceride (TG, triacylglycerol, TAG, or triacylglyceride) is an ester derived from glycerol and three fatty acids. Triglycerides are the main constituents of body fat in humans and other animals, as well as vegetable fat. They are also present in the blood to enable the bidirectional transference of adipose fat and blood glucose from the liver, and are a major component of human skin oils. (Wikipedia) De novo biosynthesis of triglycerides is also known as the phosphatidic acid pathway, and it is mainly associated with the liver and adipose tissue. All membrane-localized enzymes are coloured dark green in the image. First, dihydroxyacetone phosphate (or glycerone phosphate) from glycolysis is used by the cytosolic enzyme glycerol-3-phosphate dehydrogenase [NAD(+)] to synthesize sn-glycerol 3-phosphate. Second, the mitochondrial outer membrane enzyme glycerol-3-phosphate acyltransferase esterifies an acyl-group to the sn-1 position of sn-glycerol 3-phosphate to form 1-acyl-sn-glycerol 3-phosphate (lysophosphatidic acid or LPA). The next three steps are localized to the endoplasmic reticulum membrane. The enzyme 1-acyl-sn-glycerol-3-phosphate acyltransferase converts LPA into phosphatidic acid (1,2-diacyl-sn-glycerol 3-phosphate) by esterifying an acyl-group to the sn-2 position of the glycerol backbone. Next, magnesium-dependent phosphatidate phosphatase catalyzes the conversion of phosphatidic acid into diacylglycerol. Last, the enzyme diacylglycerol O-acyltransferase synthesizes triacylglycerol from diacylglycerol and a fatty acyl-CoA.

## Reactions
1. NADH + Dihydroxyacetone phosphate + Hydrogen Ion => NAD + Glycerol 3-phosphate; enzyme: Glycerol-3-phosphate dehydrogenase [NAD(+)], cytoplasmic (GPD1)
2. Myristoleoyl-CoA + Glycerol 3-phosphate => Coenzyme A + LPA(14:1(9Z)/0:0); enzyme: Glycerol-3-phosphate acyltransferase 1, mitochondrial (GPAM)
3. LPA(14:1(9Z)/0:0) + Adrenoyl-CoA => Coenzyme A + PA(14:1(9Z)/22:4(7Z,10Z,13Z,16Z)); enzyme: 1-acyl-sn-glycerol-3-phosphate acyltransferase alpha (AGPAT1)
4. Water + PA(14:1(9Z)/22:4(7Z,10Z,13Z,16Z)) => DG(14:1(9Z)/22:4(7Z,10Z,13Z,16Z)/0:0) + Phosphate; enzyme: Phosphatidate phosphatase LPIN1 (LPIN1)
5. DG(14:1(9Z)/22:4(7Z,10Z,13Z,16Z)/0:0) + Meadoyl-CoA => Coenzyme A + TG(14:1(9Z)/22:4(7Z,10Z,13Z,16Z)/20:3(5Z,8Z,11Z)); enzyme: Diacylglycerol O-acyltransferase 1 (DGAT1)

## Linked pathways
Glycolysis via Dihydroxyacetone phosphate

## Proteins
Glycerol-3-phosphate acyltransferase 1, mitochondrial (GPAM, Q9HCL2); Glycerol-3-phosphate dehydrogenase [NAD(+)], cytoplasmic (GPD1, P21695); 1-acyl-sn-glycerol-3-phosphate acyltransferase alpha (AGPAT1, Q99943); Diacylglycerol O-acyltransferase 1 (DGAT1, O75907); Phosphatidate phosphatase LPIN1 (LPIN1, Q14693)

## Metabolites
Adrenoyl-CoA; Coenzyme A; DG(14:1(9Z)/22:4(7Z,10Z,13Z,16Z)/0:0); Dihydroxyacetone phosphate; Glycerol 3-phosphate; Hydrogen Ion; LPA(14:1(9Z)/0:0); Meadoyl-CoA; Myristoleoyl-CoA; NAD; NADH; PA(14:1(9Z)/22:4(7Z,10Z,13Z,16Z)); Phosphate; TG(14:1(9Z)/22:4(7Z,10Z,13Z,16Z)/20:3(5Z,8Z,11Z)); Water

## References
PMID 18238778, PMID 21873652, PMID 16214399, PMID 8944226, PMID 24549054, PMID 7772607, PMID 14702039, PMID 17974005